L-lysine biosynthesis II in an organism or community that the file does not name
Subsystem of Cecum.out.p_ctg.gfa.seq.fa.len.linear.fa.bin.852 (ParkinsonLab/ChickenGIT_modeling), a genome-scale metabolic model of an organism or community that the file does not name. It holds 7 reactions and 4 genes.

reaction | equation | compartment | EC | gene rule | PMID
rxn00337_c0: ATP:L-aspartate 4-phosphotransferase | ATP + L-Aspartate ⇌ ADP + 4-Phospho-L-aspartate | cytosol | 2.7.2.4 | - | -
rxn01643_c0: L-Aspartate-4-semialdehyde:NADP+ oxidoreductase (phosphorylating) | Phosphate + NADP + L-Aspartate4-semialdehyde ⇌ H+ + NADPH + 4-Phospho-L-aspartate | cytosol | 1.2.1.11 | sequence_4_292201_291188 | -
rxn01644_c0: L-Aspartate-4-semialdehyde hydro-lyase (adding pyruvate and cyclizing) | Pyruvate + L-Aspartate4-semialdehyde → H2O + H+ + (2S,4S)-4-Hydroxy-2,3,4,5-tetrahydrodipicolinate | cytosol | 4.3.3.7, 4.2.1.52 | sequence_4_290989_290120 | -
rxn02928_c0: 2,3,4,5-Tetrahydrodipicolinate:NAD+ oxidoreductase | H+ + NADH + (2S,4S)-4-Hydroxy-2,3,4,5-tetrahydrodipicolinate → H2O + NAD + tetrahydrodipicolinate | cytosol | 1.17.1.8, 1.3.1.26 | sequence_4_289991_289245 | -
rxn02929_c0: 2,3,4,5-Tetrahydrodipicolinate:NADP+ oxidoreductase | H+ + NADPH + (2S,4S)-4-Hydroxy-2,3,4,5-tetrahydrodipicolinate → H2O + NADP + tetrahydrodipicolinate | cytosol | 1.17.1.8, 1.3.1.26 | sequence_4_289991_289245 | -
rxn01974_c0: LL-2,6-Diaminoheptanedioate 2-epimerase | LL-2,6-Diaminopimelate ⇌ meso-2,6-Diaminopimelate | cytosol | 5.1.1.7 | sequence_2_616981_617823 | -
rxn00313_c0: meso-2,6-diaminoheptanedioate carboxy-lyase (L-lysine-forming) | H+ + meso-2,6-Diaminopimelate → CO2 + L-Lysine | cytosol | 4.1.1.20 | - | -

Genes: sequence_4_292201_291188, sequence_4_290989_290120, sequence_2_616981_617823, sequence_4_289991_289245